Pathway: Fatty acid metabolism - Sturnira hondurensis (part 2 of 2)
KEGG pathway shon01212
Organism: Sturnira hondurensis (Eukaryotes > Animals > Mammals > Chiroptera)
Projected from a reference pathway through KEGG orthologs, so not all of it need apply to this organism.

beta-Oxidation (module M00087, complete in this genome)
25. Butanoyl-CoA <=> Crotonoyl-CoA. Butanoyl-CoA + FAD <=> FADH2 + Crotonoyl-CoA (R01175, EC 1.3.3.6, 1.3.8.1, 1.3.8.7). Catalysed by acyl-CoA oxidase: ACOX3, ACOX1; butyryl-CoA dehydrogenase: ACADS; acyl-CoA dehydrogenase: ACADM; short-chain 2-methylacyl-CoA dehydrogenase: ACADSB.
26. Crotonoyl-CoA <=> (S)-3-Hydroxybutanoyl-CoA. (S)-3-Hydroxybutanoyl-CoA <=> Crotonoyl-CoA + H2O (R03026, EC 4.2.1.17). Catalysed by enoyl-CoA hydratase: ECHS1; enoyl-CoA hydratase / 3-hydroxyacyl-CoA dehydrogenase / 3,2-trans-enoyl-CoA isomerase: EHHADH; enoyl-CoA hydratase / long-chain 3-hydroxyacyl-CoA dehydrogenase: HADHA.
27. (S)-3-Hydroxybutanoyl-CoA <=> Acetoacetyl-CoA. (S)-3-Hydroxybutanoyl-CoA + NAD+ <=> Acetoacetyl-CoA + NADH + H+ (R01975, EC 1.1.1.35). Catalysed by 3-hydroxyacyl-CoA dehydrogenase: HADH; enoyl-CoA hydratase / 3-hydroxyacyl-CoA dehydrogenase / 3,2-trans-enoyl-CoA isomerase: EHHADH.
28. Acetoacetyl-CoA <=> Acetyl-CoA. 2 Acetyl-CoA <=> CoA + Acetoacetyl-CoA (R00238, EC 2.3.1.16, 2.3.1.9). Catalysed by acetyl-CoA C-acetyltransferase: ACAT1, ACAT2; acetyl-CoA acyltransferase 2: ACAA2; acetyl-CoA acyltransferase: HADHB.

Fatty acid elongation in mitochondria (module M00085, complete in this genome)
1. Acyl-CoA + Acetyl-CoA => 3-Oxoacyl-CoA. Acyl-CoA + Acetyl-CoA <=> CoA + 3-Oxoacyl-CoA (R00391, EC 2.3.1.16). Catalysed by acetyl-CoA acyltransferase 2: ACAA2; acetyl-CoA acyltransferase: HADHB.
2. 3-Oxoacyl-CoA => (3S)-3-Hydroxyacyl-CoA. (3S)-3-Hydroxyacyl-CoA + NAD+ <=> 3-Oxoacyl-CoA + NADH + H+ (R01778, EC 1.1.1.211, 1.1.1.35). Catalysed by 3-hydroxyacyl-CoA dehydrogenase: HADH; enoyl-CoA hydratase / long-chain 3-hydroxyacyl-CoA dehydrogenase: HADHA.
3. (3S)-3-Hydroxyacyl-CoA => trans-2,3-Dehydroacyl-CoA. (3S)-3-Hydroxyacyl-CoA <=> trans-2,3-Dehydroacyl-CoA + H2O (R02685, EC 4.2.1.17). Catalysed by enoyl-CoA hydratase: ECHS1; enoyl-CoA hydratase / long-chain 3-hydroxyacyl-CoA dehydrogenase: HADHA.
4. trans-2,3-Dehydroacyl-CoA => Acyl-CoA. Acyl-CoA + NADP+ <=> trans-2,3-Dehydroacyl-CoA + NADPH + H+ (R07162, EC 1.3.1.38). Catalysed by mitochondrial enoyl-[acyl-carrier protein] reductase / trans-2-enoyl-CoA reductase: MECR.
5. From the substrate of step 1: Butanoyl-CoA + Acetyl-CoA <=> 3-Oxohexanoyl-CoA. Reaction R01177 (ACAT1, ACAT2, ACAA2, HADHB), as in step 24 of module M00087.
6. 3-Oxohexanoyl-CoA <=> (S)-Hydroxyhexanoyl-CoA. Reaction R04748 (HADH, EHHADH, HADHA), as in step 23 of module M00087.
7. (S)-Hydroxyhexanoyl-CoA <=> trans-Hex-2-enoyl-CoA. Reaction R04749 (ECHS1, EHHADH, HADHA), as in step 22 of module M00087.
8. trans-Hex-2-enoyl-CoA => Hexanoyl-CoA. trans-Hex-2-enoyl-CoA + NADPH + H+ <=> Hexanoyl-CoA + NADP+ (R06985, EC 1.3.1.38). Catalysed by mitochondrial enoyl-[acyl-carrier protein] reductase / trans-2-enoyl-CoA reductase: MECR.
9. Hexanoyl-CoA + Acetyl-CoA <=> 3-Oxooctanoyl-CoA. Reaction R04747 (ACAA2, HADHB), as in step 20 of module M00087.
10. 3-Oxooctanoyl-CoA <=> (S)-3-Hydroxyoctanoyl-CoA. Reaction R04745 (HADH, EHHADH, HADHA), as in step 19 of module M00087.
11. (S)-3-Hydroxyoctanoyl-CoA <=> trans-Oct-2-enoyl-CoA. Reaction R04746 (ECHS1, EHHADH, HADHA), as in step 18 of module M00087.
12. trans-Oct-2-enoyl-CoA => Octanoyl-CoA. Octanoyl-CoA + NADP+ <=> trans-Oct-2-enoyl-CoA + NADPH + H+ (R03776, EC 1.3.1.38). Catalysed by mitochondrial enoyl-[acyl-carrier protein] reductase / trans-2-enoyl-CoA reductase: MECR.
13. Octanoyl-CoA + Acetyl-CoA <=> 3-Oxodecanoyl-CoA. Reaction R03778 (ACAA2, HADHB), as in step 16 of module M00087.
14. 3-Oxodecanoyl-CoA <=> (S)-Hydroxydecanoyl-CoA. Reaction R04743 (HADH, EHHADH, HADHA), as in step 15 of module M00087.
15. (S)-Hydroxydecanoyl-CoA <=> trans-Dec-2-enoyl-CoA. Reaction R04744 (ECHS1, EHHADH, HADHA), as in step 14 of module M00087.
16. trans-Dec-2-enoyl-CoA => Decanoyl-CoA. Decanoyl-CoA + NADP+ <=> trans-Dec-2-enoyl-CoA + NADPH + H+ (R04753, EC 1.3.1.38). Catalysed by mitochondrial enoyl-[acyl-carrier protein] reductase / trans-2-enoyl-CoA reductase: MECR.
17. Decanoyl-CoA + Acetyl-CoA <=> 3-Oxododecanoyl-CoA. Reaction R04742 (ACAA2, HADHB), as in step 12 of module M00087.
18. 3-Oxododecanoyl-CoA <=> (S)-3-Hydroxydodecanoyl-CoA. Reaction R04741 (HADH, EHHADH, HADHA), as in step 11 of module M00087.
19. (S)-3-Hydroxydodecanoyl-CoA <=> 2-trans-Dodecenoyl-CoA. Reaction R04170 (ECHS1, EHHADH, HADHA), as in step 10 of module M00087.
20. 2-trans-Dodecenoyl-CoA => Lauroyl-CoA. Lauroyl-CoA + NADP+ <=> 2-trans-Dodecenoyl-CoA + NADPH + H+ (R03856, EC 1.3.1.38). Catalysed by mitochondrial enoyl-[acyl-carrier protein] reductase / trans-2-enoyl-CoA reductase: MECR.
21. Lauroyl-CoA + Acetyl-CoA <=> 3-Oxotetradecanoyl-CoA. Reaction R03858 (ACAA2, HADHB), as in step 8 of module M00087.
22. 3-Oxotetradecanoyl-CoA <=> (S)-3-Hydroxytetradecanoyl-CoA. Reaction R04739 (HADH, EHHADH, HADHA), as in step 7 of module M00087.
23. (S)-3-Hydroxytetradecanoyl-CoA <=> trans-Tetradec-2-enoyl-CoA. Reaction R04740 (ECHS1, EHHADH, HADHA), as in step 6 of module M00087.
24. trans-Tetradec-2-enoyl-CoA => Tetradecanoyl-CoA. Tetradecanoyl-CoA + NADP+ <=> trans-Tetradec-2-enoyl-CoA + NADPH + H+ (R03989, EC 1.3.1.38). Catalysed by mitochondrial enoyl-[acyl-carrier protein] reductase / trans-2-enoyl-CoA reductase: MECR.
25. Tetradecanoyl-CoA + Acetyl-CoA <=> 3-Oxopalmitoyl-CoA. Reaction R03991 (ACAA2, HADHB), as in step 4 of module M00087.
26. 3-Oxopalmitoyl-CoA <=> (S)-3-Hydroxyhexadecanoyl-CoA. Reaction R04737 (HADH, EHHADH, HADHA), as in step 3 of module M00087.
27. (S)-3-Hydroxyhexadecanoyl-CoA <=> trans-Hexadec-2-enoyl-CoA. Reaction R04738 (ECHS1, EHHADH, HADHA), as in step 2 of module M00087.
28. trans-Hexadec-2-enoyl-CoA => Palmitoyl-CoA. Palmitoyl-CoA + NADP+ <=> trans-Hexadec-2-enoyl-CoA + NADPH + H+ (R01278, EC 1.3.1.38). Catalysed by mitochondrial enoyl-[acyl-carrier protein] reductase / trans-2-enoyl-CoA reductase: MECR.

beta-Oxidation, peroxisome, VLCFA (module M00861, complete in this genome)
1. (6Z,9Z,12Z,15Z,18Z,21Z)-Tetracosahexaenoyl-CoA => (2E,6Z,9Z,12Z,15Z,18Z,21Z)-Tetracosaheptaenoyl-CoA. (6Z,9Z,12Z,15Z,18Z,21Z)-Tetracosahexaenoyl-CoA + Oxygen <=> (2E,6Z,9Z,12Z,15Z,18Z,21Z)-Tetracosaheptaenoyl-CoA + Hydrogen peroxide (R07934, EC 1.3.3.6). Catalysed by acyl-CoA oxidase: ACOX3, ACOX1.
2. (2E,6Z,9Z,12Z,15Z,18Z,21Z)-Tetracosaheptaenoyl-CoA => (3R,6Z,9Z,12Z,15Z,18Z,21Z)-3-Hydroxytetracosahexaenoyl-CoA. (3R,6Z,9Z,12Z,15Z,18Z,21Z)-3-Hydroxytetracosahexaenoyl-CoA <=> (2E,6Z,9Z,12Z,15Z,18Z,21Z)-Tetracosaheptaenoyl-CoA + H2O (R07935, EC 4.2.1.119). Catalysed by (3R)-3-hydroxyacyl-CoA dehydrogenase / 3a,7a,12a-trihydroxy-5b-cholest-24-enoyl-CoA hydratase / enoyl-CoA hydratase 2: HSD17B4 (118975196).
3. (3R,6Z,9Z,12Z,15Z,18Z,21Z)-3-Hydroxytetracosahexaenoyl-CoA => (6Z,9Z,12Z,15Z,18Z,21Z)-3-Oxotetracosahexaenoyl-CoA. (3R,6Z,9Z,12Z,15Z,18Z,21Z)-3-Hydroxytetracosahexaenoyl-CoA + NAD+ <=> (6Z,9Z,12Z,15Z,18Z,21Z)-3-Oxotetracosahexaenoyl-CoA + NADH + H+ (R07936, EC 1.1.1.-). Catalysed by (3R)-3-hydroxyacyl-CoA dehydrogenase / 3a,7a,12a-trihydroxy-5b-cholest-24-enoyl-CoA hydratase / enoyl-CoA hydratase 2: HSD17B4.
4. (6Z,9Z,12Z,15Z,18Z,21Z)-3-Oxotetracosahexaenoyl-CoA => (4Z,7Z,10Z,13Z,16Z,19Z)-Docosahexaenoyl-CoA. (4Z,7Z,10Z,13Z,16Z,19Z)-Docosahexaenoyl-CoA + Acetyl-CoA <=> CoA + (6Z,9Z,12Z,15Z,18Z,21Z)-3-Oxotetracosahexaenoyl-CoA (R07937, EC 2.3.1.176). Catalysed by sterol carrier protein 2: SCP2 (118984984).
5. New starting compound: (6Z,9Z,12Z,15Z,18Z)-Tetracosapentaenoyl-CoA => (2E,6Z,9Z,12Z,15Z,18Z)-Tetracosahexaenoyl-CoA. (6Z,9Z,12Z,15Z,18Z)-Tetracosapentaenoyl-CoA + Oxygen <=> (2E,6Z,9Z,12Z,15Z,18Z)-Tetracosahexaenoyl-CoA + Hydrogen peroxide (R07950, EC 1.3.3.6). Catalysed by acyl-CoA oxidase: ACOX3, ACOX1.
6. (2E,6Z,9Z,12Z,15Z,18Z)-Tetracosahexaenoyl-CoA => (3R,6Z,9Z,12Z,15Z,18Z)-3-Hydroxytetracosapentaenoyl-CoA. (3R,6Z,9Z,12Z,15Z,18Z)-3-Hydroxytetracosapentaenoyl-CoA <=> (2E,6Z,9Z,12Z,15Z,18Z)-Tetracosahexaenoyl-CoA + H2O (R07951, EC 4.2.1.119). Catalysed by (3R)-3-hydroxyacyl-CoA dehydrogenase / 3a,7a,12a-trihydroxy-5b-cholest-24-enoyl-CoA hydratase / enoyl-CoA hydratase 2: HSD17B4.
7. (3R,6Z,9Z,12Z,15Z,18Z)-3-Hydroxytetracosapentaenoyl-CoA => (6Z,9Z,12Z,15Z,18Z)-3-Oxotetracosapentaenoyl-CoA. (3R,6Z,9Z,12Z,15Z,18Z)-3-Hydroxytetracosapentaenoyl-CoA + NAD+ <=> (6Z,9Z,12Z,15Z,18Z)-3-Oxotetracosapentaenoyl-CoA + NADH + H+ (R07952, EC 1.1.1.-). Catalysed by (3R)-3-hydroxyacyl-CoA dehydrogenase / 3a,7a,12a-trihydroxy-5b-cholest-24-enoyl-CoA hydratase / enoyl-CoA hydratase 2: HSD17B4.
8. (6Z,9Z,12Z,15Z,18Z)-3-Oxotetracosapentaenoyl-CoA => (4Z,7Z,10Z,13Z,16Z)-Docosapentaenoyl-CoA. (4Z,7Z,10Z,13Z,16Z)-Docosapentaenoyl-CoA + Acetyl-CoA <=> CoA + (6Z,9Z,12Z,15Z,18Z)-3-Oxotetracosapentaenoyl-CoA (R07953, EC 2.3.1.176). Catalysed by sterol carrier protein 2: SCP2.

Fatty acid biosynthesis, initiation (module M00082, complete in this genome)
1. Acetyl-CoA => Malonyl-CoA. ATP + Acetyl-CoA + HCO3- <=> ADP + Orthophosphate + Malonyl-CoA (R00742, EC 6.4.1.2). Catalysed by acetyl-CoA carboxylase / biotin carboxylase 1: ACACA (119003755).
2. Malonyl-CoA => Malonyl-[acyl-carrier protein]. Malonyl-CoA + Acyl-carrier protein <=> CoA + Malonyl-[acyl-carrier protein] (R01626, EC 2.3.1.39, 2.3.1.85). Catalysed by [acyl-carrier-protein] S-malonyltransferase: MCAT (118974930); fatty acid synthase, animal type: FASN.
3. From the substrate of step 1: Acetyl-CoA => Acetyl-[acyl-carrier protein]. Acetyl-CoA + Acyl-carrier protein <=> CoA + Acetyl-[acyl-carrier protein] (R01624, EC 2.3.1.85). Catalysed by fatty acid synthase, animal type: FASN.
4. Acetyl-[acyl-carrier protein] + Malonyl-[acyl-carrier protein] => Acetoacetyl-[acp]. Reaction R04355 (FASN, OXSM), as in step 1 of module M00083.

Further reactions
  Hexadecanoic acid => Palmitoyl-CoA. ATP + Hexadecanoic acid + CoA <=> AMP + Palmitoyl-CoA + Diphosphate (R01280, EC 6.2.1.3). Catalysed by long-chain-fatty-acid---CoA ligase: ACSL3 (118975444), ACSL4 (118984179), ACSL6 (118990111), ACSL1 (118993076), ACSL5 (118999412); long-chain-fatty-acid---CoA ligase: ACSBG2 (118984636), ACSBG1 (118991861).
  Hexadecanoyl-[acp] => Hexadecanoic acid. Hexadecanoyl-[acp] + H2O <=> Acyl-carrier protein + Hexadecanoic acid (R01706, EC 2.3.1.85). Catalysed by fatty acid synthase, animal type: FASN.
  Hexadecanoyl-[acp] => 3-Oxostearoyl-[acp]. Hexadecanoyl-[acp] + Malonyl-[acyl-carrier protein] <=> 3-Oxostearoyl-[acp] + Acyl-carrier protein + CO2 (R07762, EC 2.3.1.179, 2.3.1.199). Catalysed by 3-oxoacyl-[acyl-carrier-protein] synthase II: OXSM; elongation of very long chain fatty acids protein 6: ELOVL6 (118977157).
  Palmitoyl-CoA => Hexadecanoic acid. Palmitoyl-CoA + H2O <=> CoA + Hexadecanoic acid (R01274, EC 3.1.2.22). Catalysed by palmitoyl-protein thioesterase: PPT1 (118977674), PPT2 (118991458).
  Palmitoyl-CoA => 3-Oxostearoyl-CoA. Malonyl-CoA + Palmitoyl-CoA <=> 3-Oxostearoyl-CoA + CoA + CO2 (R07758, EC 2.3.1.199). Catalysed by elongation of very long chain fatty acids protein 6: ELOVL6.
  3-Oxostearoyl-CoA => 3-Hydroxyoctadecanoyl-CoA. 3-Oxostearoyl-CoA + NADPH + H+ <=> 3-Hydroxyoctadecanoyl-CoA + NADP+ (R07759, EC 1.1.1.330). Catalysed by 17beta-estradiol 17-dehydrogenase / very-long-chain 3-oxoacyl-CoA reductase: 118996351, HSD17B12 (119002958).
  3-Hydroxyoctadecanoyl-CoA => (2E)-Octadecenoyl-CoA. 3-Hydroxyoctadecanoyl-CoA <=> (2E)-Octadecenoyl-CoA + H2O (R07760, EC 4.2.1.134). Catalysed by very-long-chain (3R)-3-hydroxyacyl-CoA dehydratase: HACD2 (118990735), HACD3 (118992325), HACD1 (118997144), HACD4 (118997998).
  (2E)-Octadecenoyl-CoA => Stearoyl-CoA. (2E)-Octadecenoyl-CoA + NADPH + H+ <=> Stearoyl-CoA + NADP+ (R07761, EC 1.3.1.93). Catalysed by very-long-chain enoyl-CoA reductase: TECR (118984073).
  Links Stearoyl-CoA and Oleoyl-CoA. Stearoyl-CoA + 2 Ferrocytochrome b5 + Oxygen + 2 H+ <=> Oleoyl-CoA + 2 Ferricytochrome b5 + 2 H2O (R02222, EC 1.14.19.1). Catalysed by stearoyl-CoA desaturase (Delta-9 desaturase): SCD5 (118979541), SCD (118999515).
  Linoleoyl-CoA => gamma-Linolenoyl-CoA. Linoleoyl-CoA + 2 Ferrocytochrome b5 + Oxygen + 2 H+ <=> gamma-Linolenoyl-CoA + 2 Ferricytochrome b5 + 2 H2O (R03814, EC 1.14.19.3). Catalysed by acyl-CoA 6-desaturase (Delta-6 desaturase): FADS2 (118996917).
  (9Z,12Z,15Z)-Octadecatrienoyl-CoA => (6Z,9Z,12Z,15Z)-Octadecatetraenoyl-CoA. (9Z,12Z,15Z)-Octadecatrienoyl-CoA + 2 Ferrocytochrome b5 + Oxygen + 2 H+ <=> (6Z,9Z,12Z,15Z)-Octadecatetraenoyl-CoA + 2 Ferricytochrome b5 + 2 H2O (R07933, EC 1.14.19.3). Catalysed by acyl-CoA 6-desaturase (Delta-6 desaturase): FADS2.
  Oleoyl-CoA => (6Z,9Z)-Octadecadienoyl-CoA. Oleoyl-CoA + 2 Ferrocytochrome b5 + Oxygen + 2 H+ <=> (6Z,9Z)-Octadecadienoyl-CoA + 2 Ferricytochrome b5 + 2 H2O (R12167, EC 1.14.19.3). Catalysed by acyl-CoA 6-desaturase (Delta-6 desaturase): FADS2.
  L-Palmitoylcarnitine => Palmitoyl-CoA. Palmitoyl-CoA + L-Carnitine <=> CoA + L-Palmitoylcarnitine (R01923, EC 2.3.1.21). Catalysed by carnitine O-palmitoyltransferase 1, liver isoform: CPT1A (118998391); carnitine O-palmitoyltransferase 2: CPT2 (118984981); carnitine O-palmitoyltransferase 1, muscle isoform: CPT1B (118988721).
  (9Z,12Z,15Z,18Z,21Z)-Tetracosapentaenoyl-CoA => (6Z,9Z,12Z,15Z,18Z,21Z)-Tetracosahexaenoyl-CoA. (9Z,12Z,15Z,18Z,21Z)-Tetracosapentaenoyl-CoA + 2 Ferrocytochrome b5 + Oxygen + 2 H+ <=> (6Z,9Z,12Z,15Z,18Z,21Z)-Tetracosahexaenoyl-CoA + 2 Ferricytochrome b5 + 2 H2O (R11110, EC 1.14.19.3). Catalysed by acyl-CoA 6-desaturase (Delta-6 desaturase): FADS2.
  (9Z,12Z,15Z,18Z)-Tetracosatetraenoyl-CoA => (6Z,9Z,12Z,15Z,18Z)-Tetracosapentaenoyl-CoA. (9Z,12Z,15Z,18Z)-Tetracosatetraenoyl-CoA + 2 Ferrocytochrome b5 + Oxygen + 2 H+ <=> (6Z,9Z,12Z,15Z,18Z)-Tetracosapentaenoyl-CoA + 2 Ferricytochrome b5 + 2 H2O (R11111, EC 1.14.19.3). Catalysed by acyl-CoA 6-desaturase (Delta-6 desaturase): FADS2.
  Icosenoyl-CoA => (8Z,11Z)-Icosadienoyl-CoA. Icosenoyl-CoA + 2 Ferrocytochrome b5 + Oxygen + 2 H+ <=> (8Z,11Z)-Icosadienoyl-CoA + 2 Ferricytochrome b5 + 2 H2O (R12168, EC 1.14.19.3). Catalysed by acyl-CoA 6-desaturase (Delta-6 desaturase): FADS2.
  (8Z,11Z)-Icosadienoyl-CoA => (5Z,8Z,11Z)-Icosatrienoyl-CoA. (8Z,11Z)-Icosadienoyl-CoA + 2 Ferrocytochrome b5 + Oxygen + 2 H+ <=> (5Z,8Z,11Z)-Icosatrienoyl-CoA + 2 Ferricytochrome b5 + 2 H2O (R12169, EC 1.14.19.44). Catalysed by acyl-CoA (8-3)-desaturase (Delta-5 desaturase): FADS1 (118996919).
  (11Z,14Z,17Z)-Icosatrienoyl-CoA => (8Z,11Z,14Z,17Z)-Icosatetraenoyl-CoA. (11Z,14Z,17Z)-Icosatrienoyl-CoA + 2 Ferrocytochrome b5 + Oxygen + 2 H+ <=> (8Z,11Z,14Z,17Z)-Icosatetraenoyl-CoA + 2 Ferricytochrome b5 + 2 H2O (R12170, EC 1.14.19.3). Catalysed by acyl-CoA 6-desaturase (Delta-6 desaturase): FADS2.
  (8Z,11Z,14Z,17Z)-Icosatetraenoyl-CoA => (5Z,8Z,11Z,14Z,17Z)-Icosapentaenoyl-CoA. (8Z,11Z,14Z,17Z)-Icosatetraenoyl-CoA + 2 Ferrocytochrome b5 + Oxygen + 2 H+ <=> (5Z,8Z,11Z,14Z,17Z)-Icosapentaenoyl-CoA + 2 Ferricytochrome b5 + 2 H2O (R11060, EC 1.14.19.44). Catalysed by acyl-CoA (8-3)-desaturase (Delta-5 desaturase): FADS1.
  (11Z,14Z)-Icosadienoyl-CoA => 8,11,14-Eicosatrienoyl-CoA. (11Z,14Z)-Icosadienoyl-CoA + 2 Ferrocytochrome b5 + Oxygen + 2 H+ <=> 8,11,14-Eicosatrienoyl-CoA + 2 Ferricytochrome b5 + 2 H2O (R12171, EC 1.14.19.3). Catalysed by acyl-CoA 6-desaturase (Delta-6 desaturase): FADS2.
  8,11,14-Eicosatrienoyl-CoA => Arachidonyl-CoA. 8,11,14-Eicosatrienoyl-CoA + 2 Ferrocytochrome b5 + Oxygen + 2 H+ <=> Arachidonyl-CoA + 2 Ferricytochrome b5 + 2 H2O (R11059, EC 1.14.19.44). Catalysed by acyl-CoA (8-3)-desaturase (Delta-5 desaturase): FADS1.
  Malonate => Malonyl-CoA. ATP + Malonate + CoA <=> AMP + Diphosphate + Malonyl-CoA (R12300, EC 6.2.1.76, 6.2.1.-). Catalysed by malonyl-CoA/methylmalonyl-CoA synthetase: ACSF3 (118982960).

Other genes on the map
  ELOVL2 (118981153): elongation of very long chain fatty acids protein 2 [K10205; EC 2.3.1.199]
  ELOVL5 (118992908): elongation of very long chain fatty acids protein 5 [K10244; EC 2.3.1.199]
  ELOVL1 (119003331): elongation of very long chain fatty acids protein 1 [K10247; EC 2.3.1.199]
  ELOVL3 (118999478): elongation of very long chain fatty acids protein 3 [K10248; EC 2.3.1.199]
  ELOVL4 (118982355): elongation of very long chain fatty acids protein 4 [K10249; EC 2.3.1.199]
  ELOVL7 (118998625): elongation of very long chain fatty acids protein 7 [K10250; EC 2.3.1.199]
  HSD17B8 (118991479): 17beta-estradiol 17-dehydrogenase / 3alpha(17beta)-hydroxysteroid dehydrogenase (NAD+) / 3-oxoacyl-[acyl-carrier protein] reductase alpha subunit [K13370; EC 1.1.1.62, 1.1.1.239]

Modules complete in this genome
  beta-Oxidation, acyl-CoA synthesis (M00086)
  Fatty acid elongation in endoplasmic reticulum (M00415)
  Fatty acid biosynthesis, initiation (M00082)
  Fatty acid biosynthesis, elongation (M00083)
  Fatty acid elongation in mitochondria (M00085)
  beta-Oxidation (M00087)
  beta-Oxidation, peroxisome, VLCFA (M00861)
  Fatty acid biosynthesis in mitochondria, animals (M00873)
